Lactobacillus pantheris DSM 15945 = JCM 12539 = NBRC 106106 (Tjmoutinho/Lactobacillus): Glycine, serine and threonine metabolism
Organism: Lacticaseibacillus pantheris DSM 15945 = JCM 12539 = NBRC 106106
19 reactions and 23 genes.
The model file names no subsystems; reactions are grouped by the subsystem or pathway that their identifiers have in BiGG, VMH, KEGG or MetaCyc, so a group may be only a fragment of its pathway.

- ATP + L-Aspartate <-> ADP + 4-Phospho-L-aspartate in the cytosol. ATP:L-aspartate 4-phosphotransferase (EC 2.7.2.4), encoded by 1423783_._5_._peg_._2095 or 1423783_._5_._peg_._2149.
- NADPH + H+ + 4-Phospho-L-aspartate -> NADP + Phosphate + L-Aspartate4-semialdehyde in the cytosol. L-Aspartate-4-semialdehyde:NADP+ oxidoreductase (phosphorylating) (EC 1.2.1.11), encoded by 1423783_._5_._peg_._1955 or 1423783_._5_._peg_._1955.
- NAD + L-Homoserine <-> NADH + H+ + L-Aspartate4-semialdehyde in the cytosol. L-Homoserine:NAD+ oxidoreductase (EC 1.1.1.3), encoded by (1423783_._5_._peg_._1125 or 1423783_._5_._peg_._655) or (1423783_._5_._peg_._1125 or 1423783_._5_._peg_._655).
- NADP + L-Homoserine <-> NADPH + H+ + L-Aspartate4-semialdehyde in the cytosol. L-Homoserine:NADP+ oxidoreductase (EC 1.1.1.3), encoded by (1423783_._5_._peg_._1125 or 1423783_._5_._peg_._655) or (1423783_._5_._peg_._1125 or 1423783_._5_._peg_._655).
- ATP + Glycerate <-> ADP + H+ + 3-Phosphoglycerate in the cytosol. ATP:(R)-glycerate 3-phosphotransferase (EC 2.7.1.31), encoded by 1423783_._5_._peg_._1329.
- NAD + 3-Phosphoglycerate <-> NADH + H+ + 3-Phosphonooxypyruvate in the cytosol. 3-Phospho-D-glycerate:NAD+ 2-oxidoreductase (EC 1.1.1.95), encoded by 1423783_._5_._peg_._1418 or 1423783_._5_._peg_._2383 or 1423783_._5_._peg_._754.
- 2-Oxoglutarate + phosphoserine <-> L-Glutamate + 3-Phosphonooxypyruvate in the cytosol. 3-Phosphoserine:2-oxoglutarate aminotransferase (EC 2.6.1.52), encoded by 1423783_._5_._peg_._2384.
- ATP + L-Homoserine <-> ADP + H+ + O-Phospho-L-homoserine in the cytosol. ATP:L-homoserine O-phosphotransferase (EC 2.7.1.39), encoded by 1423783_._5_._peg_._1123.
- H2O + O-Phospho-L-homoserine -> Phosphate + L-Threonine in the cytosol. O-phospho-L-homoserine phosphate-lyase (adding water;L-threonine-forming) (EC 4.2.3.1, 4.2.99.2), encoded by 1423783_._5_._peg_._1124.
- L-Threonine <-> Glycine + Acetaldehyde in the cytosol. L-threonine acetaldehyde-lyase (glycine-forming) (EC 4.1.2.5), encoded by 1423783_._5_._peg_._1518.
- H2O + Glycine + 5-10-Methylenetetrahydrofolate <-> L-Serine + Tetrahydrofolate in the cytosol. 5,10-Methylenetetrahydrofolate:glycine hydroxymethyltransferase (EC 2.1.2.1), encoded by 1423783_._5_._peg_._1465.
- L-Serine + H+ + H2S <-> H2O + L-Cysteine in the cytosol. L-serine hydro-lyase (adding hydrogen sulfide, L-cysteine-forming) (EC 4.2.1.22), encoded by 1423783_._5_._peg_._1729.
- L-Serine + Indoleglycerol phosphate -> H2O + L-Tryptophan + Glyceraldehyde3-phosphate in the cytosol. L-serine hydro-lyase [adding 1-C-(indol-3-yl)glycerol 3-phosphate; L-tryptophan and glyceraldehyde-3-phosphate-forming] (EC 4.2.1.20), encoded by 1423783_._5_._peg_._1934 and 1423783_._5_._peg_._1938.
- Tetrahydrofolate + S-Aminomethyldihydrolipoylprotein -> NH3 + 5-10-Methylenetetrahydrofolate + Dihydrolipolprotein in the cytosol. S-aminomethyldihydrolipoylprotein:(6S)-tetrahydrofolate aminomethyltransferase (ammonia-forming) (EC 2.1.2.10), encoded by 1423783_._5_._peg_._555.
- NADP + Choline <-> NADPH + H+ + Betaine aldehyde in the cytosol. rxn12191 (EC 1.1.1.-, 1.1.1.1), encoded by 1423783_._5_._peg_._2139 or 1423783_._5_._peg_._345 or 1423783_._5_._peg_._403.
- NAD + Choline <-> NADH + H+ + Betaine aldehyde in the cytosol. choline dehydrogenase (EC 1.1.1.1), encoded by 1423783_._5_._peg_._2139 or 1423783_._5_._peg_._345 or 1423783_._5_._peg_._403.
- H2O + Cystathionine -> NH3 + L-Cysteine + 2-Oxobutyrate in the cytosol. L-cystathionine cysteine-lyase (deaminating; 2-oxobutanoate-forming) (EC 4.4.1.1), encoded by 1423783_._5_._peg_._1728.
- D-Serine -> NH3 + Pyruvate in the cytosol. D-serine ammonia-lyase (EC 4.3.1.18), encoded by 1423783_._5_._peg_._2281.
- S-Adenosyl-homocysteine + H+ + Sarcosine -> S-Adenosyl-L-methionine + Glycine in the cytosol. S-Adenosyl-L-methionine:glycine N-methyltransferase (EC 2.1.1.156, 2.1.1.162, 2.1.1.20), no gene assigned.

Genes: 1423783_._5_._peg_._2095, 1423783_._5_._peg_._2149, 1423783_._5_._peg_._1329, 1423783_._5_._peg_._1465, 1423783_._5_._peg_._1125, 1423783_._5_._peg_._655, 1423783_._5_._peg_._1955, 1423783_._5_._peg_._1123, 1423783_._5_._peg_._2139, 1423783_._5_._peg_._345, 1423783_._5_._peg_._403, 1423783_._5_._peg_._1124, 1423783_._5_._peg_._1729, 1423783_._5_._peg_._1418, 1423783_._5_._peg_._2383, 1423783_._5_._peg_._754, 1423783_._5_._peg_._555, 1423783_._5_._peg_._1728, 1423783_._5_._peg_._2281, 1423783_._5_._peg_._1518, 1423783_._5_._peg_._1934, 1423783_._5_._peg_._1938, 1423783_._5_._peg_._2384